# Biosynthesis of amino acids - Kitasatospora sp. NA04385
KEGG pathway kis01230
Organism: Kitasatospora sp. NA04385 (Prokaryotes > Bacteria > Actinomycetota > Kitasatospora)
Derived from the reference map by orthology, which does not show that the pathway is active here.
Only part of this genome's gene assignments is listed here.
Class: Pathway map

[Valine/isoleucine biosynthesis, pyruvate => valine / 2-oxobutanoate => isoleucine (module M00019, complete in this genome)]
1) Pyruvate => (S)-2-Acetolactate. (S)-2-Acetolactate + CO2 <=> 2 Pyruvate (R00226, EC 2.2.1.6). Catalysed by acetolactate synthase I/II/III large subunit: HUT16_22010; acetolactate synthase I/III small subunit: ilvN (HUT16_22015), ilvN (HUT16_23845).
2) (S)-2-Acetolactate <=> 3-Hydroxy-3-methyl-2-oxobutanoic acid (R05071, EC 1.1.1.86). Catalysed by ketol-acid reductoisomerase: ilvC (HUT16_23850).
3) 3-Hydroxy-3-methyl-2-oxobutanoic acid => (R)-2,3-Dihydroxy-3-methylbutanoate. (R)-2,3-Dihydroxy-3-methylbutanoate + NADP+ <=> 3-Hydroxy-3-methyl-2-oxobutanoic acid + NADPH + H+ (R04440, EC 1.1.1.86). Catalysed by ketol-acid reductoisomerase: ilvC.
  Alternative to steps 2-3: (S)-2-Acetolactate => (R)-2,3-Dihydroxy-3-methylbutanoate. (R)-2,3-Dihydroxy-3-methylbutanoate + NADP+ <=> (S)-2-Acetolactate + NADPH + H+ (R04439, EC 1.1.1.86). Catalysed by ketol-acid reductoisomerase: ilvC.
4) (R)-2,3-Dihydroxy-3-methylbutanoate => 3-Methyl-2-oxobutanoic acid. (R)-2,3-Dihydroxy-3-methylbutanoate <=> 3-Methyl-2-oxobutanoic acid + H2O (R04441, EC 4.2.1.9). Catalysed by dihydroxy-acid dehydratase: ilvD (HUT16_14540).
5) 3-Methyl-2-oxobutanoic acid <=> L-Valine. L-Valine + 2-Oxoglutarate <=> 3-Methyl-2-oxobutanoic acid + L-Glutamate (R01214, EC 2.6.1.42). Catalysed by branched-chain amino acid aminotransferase: HUT16_06000, HUT16_23880.
6) New starting compound: 2-Oxobutanoate => (S)-2-Aceto-2-hydroxybutanoate. Pyruvate + 2-Oxobutanoate <=> (S)-2-Aceto-2-hydroxybutanoate + CO2 (R08648, EC 2.2.1.6). Catalysed by acetolactate synthase I/II/III large subunit: HUT16_22010; acetolactate synthase I/III small subunit: ilvN.
7) (S)-2-Aceto-2-hydroxybutanoate <=> (R)-3-Hydroxy-3-methyl-2-oxopentanoate (R05069, EC 1.1.1.86). Catalysed by ketol-acid reductoisomerase: ilvC.
8) (R)-3-Hydroxy-3-methyl-2-oxopentanoate => (R)-2,3-Dihydroxy-3-methylpentanoate. (R)-2,3-Dihydroxy-3-methylpentanoate + NADP+ <=> (R)-3-Hydroxy-3-methyl-2-oxopentanoate + NADPH + H+ (R05068, EC 1.1.1.86). Catalysed by ketol-acid reductoisomerase: ilvC.
9) (R)-2,3-Dihydroxy-3-methylpentanoate => (S)-3-Methyl-2-oxopentanoic acid. (R)-2,3-Dihydroxy-3-methylpentanoate <=> (S)-3-Methyl-2-oxopentanoic acid + H2O (R05070, EC 4.2.1.9). Catalysed by dihydroxy-acid dehydratase: ilvD.
10) (S)-3-Methyl-2-oxopentanoic acid <=> L-Isoleucine. L-Isoleucine + 2-Oxoglutarate <=> (S)-3-Methyl-2-oxopentanoic acid + L-Glutamate (R02199, EC 2.6.1.42). Catalysed by branched-chain amino acid aminotransferase: HUT16_06000, HUT16_23880.

[Tryptophan biosynthesis, chorismate => tryptophan (module M00023, complete in this genome)]
1) Chorismate => Anthranilate. Chorismate + Ammonia <=> Anthranilate + Pyruvate + H2O (R00985, EC 4.1.3.27). Catalysed by anthranilate synthase component I: HUT16_08805. Alternatively: Chorismate + L-Glutamine <=> Anthranilate + Pyruvate + L-Glutamate (R00986, EC 4.1.3.27). Catalysed by anthranilate synthase component I: HUT16_08805.
2) Anthranilate => N-(5-Phospho-D-ribosyl)anthranilate. N-(5-Phospho-D-ribosyl)anthranilate + Diphosphate <=> Anthranilate + 5-Phospho-alpha-D-ribose 1-diphosphate (R01073, EC 2.4.2.18). Catalysed by anthranilate phosphoribosyltransferase: trpD (HUT16_09390).
3) N-(5-Phospho-D-ribosyl)anthranilate <=> 1-(2-Carboxyphenylamino)-1-deoxy-D-ribulose 5-phosphate (R03509, EC 5.3.1.24). Catalysed by phosphoribosyl isomerase A: priA (HUT16_08855).
4) 1-(2-Carboxyphenylamino)-1-deoxy-D-ribulose 5-phosphate => Indoleglycerol phosphate. 1-(2-Carboxyphenylamino)-1-deoxy-D-ribulose 5-phosphate <=> Indoleglycerol phosphate + CO2 + H2O (R03508, EC 4.1.1.48). Catalysed by indole-3-glycerol phosphate synthase: trpC (HUT16_08775).
5) Indoleglycerol phosphate => L-Tryptophan. L-Serine + Indoleglycerol phosphate <=> L-Tryptophan + D-Glyceraldehyde 3-phosphate + H2O (R02722, EC 4.2.1.20). Catalysed by tryptophan synthase beta chain: trpB (HUT16_08770).

[Histidine biosynthesis, PRPP => histidine (module M00026, complete in this genome)]
1) 5-Phospho-alpha-D-ribose 1-diphosphate => 1-(5-Phospho-D-ribosyl)-ATP. Reaction R01071.
2) 1-(5-Phospho-D-ribosyl)-ATP => Phosphoribosyl-AMP. Reaction R04035.
3) Phosphoribosyl-AMP => 5-(5-Phospho-D-ribosylaminoformimino)-1-(5-phosphoribosyl)-imidazole-4-carboxamide. Phosphoribosyl-AMP + H2O <=> 5-(5-Phospho-D-ribosylaminoformimino)-1-(5-phosphoribosyl)-imidazole-4-carboxamide (R04037, EC 3.5.4.19). Catalysed by phosphoribosyl-AMP cyclohydrolase: hisI (HUT16_08810).
4) 5-(5-Phospho-D-ribosylaminoformimino)-1-(5-phosphoribosyl)-imidazole-4-carboxamide <=> N-(5'-Phospho-D-1'-ribulosylformimino)-5-amino-1-(5''-phospho-D-ribosyl)-4-imidazolecarboxamide (R04640, EC 5.3.1.16). Catalysed by phosphoribosyl isomerase A: priA.
5) N-(5'-Phospho-D-1'-ribulosylformimino)-5-amino-1-(5''-phospho-D-ribosyl)-4-imidazolecarboxamide => D-erythro-1-(Imidazol-4-yl)glycerol 3-phosphate. N-(5'-Phospho-D-1'-ribulosylformimino)-5-amino-1-(5''-phospho-D-ribosyl)-4-imidazolecarboxamide + L-Glutamine <=> D-erythro-1-(Imidazol-4-yl)glycerol 3-phosphate + 1-(5'-Phosphoribosyl)-5-amino-4-imidazolecarboxamide + L-Glutamate (R04558, EC 4.3.2.10). Catalysed by imidazole glycerol-phosphate synthase subunit HisF: hisF (HUT16_08845); imidazole glycerol-phosphate synthase subunit HisH: hisH (HUT16_08860).
6) D-erythro-1-(Imidazol-4-yl)glycerol 3-phosphate => 3-(Imidazol-4-yl)-2-oxopropyl phosphate. D-erythro-1-(Imidazol-4-yl)glycerol 3-phosphate <=> 3-(Imidazol-4-yl)-2-oxopropyl phosphate + H2O (R03457, EC 4.2.1.19). Catalysed by imidazoleglycerol-phosphate dehydratase: hisB (HUT16_08870).
7) 3-(Imidazol-4-yl)-2-oxopropyl phosphate => L-Histidinol phosphate. Reaction R03243.
8) L-Histidinol phosphate => L-Histidinol. L-Histidinol phosphate + H2O <=> L-Histidinol + Orthophosphate (R03013, EC 3.1.3.15). Catalysed by histidinol-phosphatase: hisN (HUT16_22600).
9) L-Histidinol => L-Histidinal. L-Histidinol + NAD+ <=> L-Histidinal + NADH + H+ (R03012, EC 1.1.1.23). Catalysed by histidinol dehydrogenase: hisD (HUT16_08880).
10) L-Histidinal => L-Histidine. L-Histidinal + H2O + NAD+ <=> L-Histidine + NADH + H+ (R01163, EC 1.1.1.23). Catalysed by histidinol dehydrogenase: hisD.

[Pentose phosphate pathway, non-oxidative phase, fructose-6P => ribose-5P (module M00007, complete in this genome)]
1) D-Fructose 6-phosphate + D-Glyceraldehyde 3-phosphate <=> D-Erythrose 4-phosphate + D-Xylulose 5-phosphate (R01067, EC 2.2.1.1). Catalysed by transketolase: HUT16_25860, HUT16_36700.
2) D-Erythrose 4-phosphate + D-Fructose 6-phosphate <=> Sedoheptulose 7-phosphate + D-Glyceraldehyde 3-phosphate. Sedoheptulose 7-phosphate + D-Glyceraldehyde 3-phosphate <=> D-Erythrose 4-phosphate + D-Fructose 6-phosphate (R08575, EC 2.2.1.2). Catalysed by transaldolase: tal (HUT16_25855).
3) Sedoheptulose 7-phosphate + D-Glyceraldehyde 3-phosphate <=> D-Ribose 5-phosphate + D-Xylulose 5-phosphate (R01641, EC 2.2.1.1). Catalysed by transketolase: HUT16_25860, HUT16_36700.
4) D-Xylulose 5-phosphate <=> D-Ribulose 5-phosphate. D-Ribulose 5-phosphate <=> D-Xylulose 5-phosphate (R01529, EC 5.1.3.1). Catalysed by ribulose-phosphate 3-epimerase: rpe (HUT16_05505).
5) D-Ribulose 5-phosphate <=> D-Ribose 5-phosphate. Reaction R01056.

[Ornithine biosynthesis, glutamate => ornithine (module M00028, complete in this genome)]
1) L-Glutamate => N-Acetyl-L-glutamate. Acetyl-CoA + L-Glutamate <=> CoA + N-Acetyl-L-glutamate (R00259, EC 2.3.1.1). Catalysed by glutamate N-acetyltransferase / amino-acid N-acetyltransferase: argJ (HUT16_06150).
2) N-Acetyl-L-glutamate => N-Acetyl-L-glutamate 5-phosphate. ATP + N-Acetyl-L-glutamate <=> ADP + N-Acetyl-L-glutamate 5-phosphate (R02649, EC 2.7.2.8). Catalysed by acetylglutamate kinase: argB (HUT16_02640), argB (HUT16_06145).
3) N-Acetyl-L-glutamate 5-phosphate => N-Acetyl-L-glutamate 5-semialdehyde. Reaction R03443.
4) N-Acetyl-L-glutamate 5-semialdehyde => N-Acetylornithine. Reaction R02283.
5) N-Acetylornithine => L-Ornithine. N-Acetylornithine + L-Glutamate <=> L-Ornithine + N-Acetyl-L-glutamate (R02282, EC 2.3.1.35). Catalysed by glutamate N-acetyltransferase / amino-acid N-acetyltransferase: argJ.

[Arginine biosynthesis, ornithine => arginine (module M00844, complete in this genome)]
1) Carbamoyl phosphate + L-Ornithine => L-Citrulline. Carbamoyl phosphate + L-Ornithine <=> Orthophosphate + L-Citrulline (R01398, EC 2.1.3.3). Catalysed by ornithine carbamoyltransferase: argF (HUT16_11390).
2) L-Citrulline + L-Aspartate => N-(L-Arginino)succinate. ATP + L-Citrulline + L-Aspartate <=> AMP + Diphosphate + N-(L-Arginino)succinate (R01954, EC 6.3.4.5). Catalysed by argininosuccinate synthase: HUT16_06130.
3) N-(L-Arginino)succinate => L-Arginine + Fumarate. N-(L-Arginino)succinate <=> Fumarate + L-Arginine (R01086, EC 4.3.2.1). Catalysed by argininosuccinate lyase: argH (HUT16_06125).

[Citrate cycle, first carbon oxidation, oxaloacetate => 2-oxoglutarate (module M00010, complete in this genome)]
1) Oxaloacetate + Acetyl-CoA => Citrate. Citrate + CoA <=> Acetyl-CoA + H2O + Oxaloacetate (R00351, EC 2.3.3.1). Catalysed by citrate synthase: HUT16_25325.
2) Citrate => Isocitrate. Citrate <=> cis-Aconitate + H2O (R01325, EC 4.2.1.3). Catalysed by aconitate hydratase A / 2-methylisocitrate dehydratase: acnA (HUT16_11365). Then: Isocitrate <=> cis-Aconitate + H2O (R01900, EC 4.2.1.3). Catalysed by aconitate hydratase A / 2-methylisocitrate dehydratase: acnA. Alternatively: Citrate <=> Isocitrate (R01324, EC 4.2.1.3). Catalysed by aconitate hydratase A / 2-methylisocitrate dehydratase: acnA.
3) Isocitrate => 2-Oxoglutarate. Reaction R01899 then R00268 or R00267 or R00709.

[Shikimate pathway, phosphoenolpyruvate + erythrose-4P => chorismate (module M00022, partly present)]
1) Phosphoenolpyruvate + D-Erythrose 4-phosphate => 2-Dehydro-3-deoxy-D-arabino-heptonate 7-phosphate. Phosphoenolpyruvate + D-Erythrose 4-phosphate + H2O <=> 2-Dehydro-3-deoxy-D-arabino-heptonate 7-phosphate + Orthophosphate (R01826, EC 2.5.1.54). Catalysed by 3-deoxy-7-phosphoheptulonate synthase: HUT16_04085, HUT16_09240, HUT16_23755.
2) 2-Dehydro-3-deoxy-D-arabino-heptonate 7-phosphate => 3-Dehydroquinate. Reaction R03083.
3) 3-Dehydroquinate => 3-Dehydroshikimate. 3-Dehydroquinate <=> 3-Dehydroshikimate + H2O (R03084, EC 4.2.1.10). Catalysed by 3-dehydroquinate dehydratase II: aroQ (HUT16_05730).
4) 3-Dehydroshikimate => Shikimate. Reaction R02413.
5) Shikimate => Shikimate 3-phosphate. Reaction R02412.
6) Shikimate 3-phosphate => 5-O-(1-Carboxyvinyl)-3-phosphoshikimate. Phosphoenolpyruvate + Shikimate 3-phosphate <=> Orthophosphate + 5-O-(1-Carboxyvinyl)-3-phosphoshikimate (R03460, EC 2.5.1.19). Catalysed by 3-phosphoshikimate 1-carboxyvinyltransferase: aroA (HUT16_08005), aroA (HUT16_22615).
7) 5-O-(1-Carboxyvinyl)-3-phosphoshikimate => Chorismate. 5-O-(1-Carboxyvinyl)-3-phosphoshikimate <=> Chorismate + Orthophosphate (R01714, EC 4.2.3.5). Catalysed by chorismate synthase: aroC (HUT16_05745).

[Serine biosynthesis, glycerate-3P => serine (module M00020, partly present)]
1) 3-Phospho-D-glycerate <=> 3-Phosphonooxypyruvate. Reaction R01513.
2) 3-Phosphonooxypyruvate <=> O-Phospho-L-serine. O-Phospho-L-serine + 2-Oxoglutarate <=> 3-Phosphonooxypyruvate + L-Glutamate (R04173, EC 2.6.1.52). Catalysed by phosphoserine aminotransferase: HUT16_20580.
3) O-Phospho-L-serine => L-Serine. O-Phospho-L-serine + H2O <=> L-Serine + Orthophosphate (R00582, EC 3.1.3.3). Catalysed by phosphoserine phosphatase: serB (HUT16_26675).

[Further reactions]
  LL-2,6-Diaminoheptanedioate <=> meso-2,6-Diaminoheptanedioate (R02735, EC 5.1.1.7). Catalysed by diaminopimelate epimerase: HUT16_24905.
  meso-2,6-Diaminoheptanedioate => L-Lysine. meso-2,6-Diaminoheptanedioate <=> L-Lysine + CO2 (R00451, EC 4.1.1.20). Catalysed by diaminopimelate decarboxylase: HUT16_20525.
  2,3,4,5-Tetrahydrodipicolinate => N-Succinyl-2-L-amino-6-oxoheptanedioate. Succinyl-CoA + 2,3,4,5-Tetrahydrodipicolinate + H2O <=> CoA + N-Succinyl-2-L-amino-6-oxoheptanedioate (R04365, EC 2.3.1.117). Catalysed by 2,3,4,5-tetrahydropyridine-2,6-dicarboxylate N-succinyltransferase: dapD (HUT16_11405).
  N-Succinyl-LL-2,6-diaminoheptanedioate => LL-2,6-Diaminoheptanedioate. N-Succinyl-LL-2,6-diaminoheptanedioate + H2O <=> Succinate + LL-2,6-Diaminoheptanedioate (R02734, EC 3.5.1.18). Catalysed by succinyl-diaminopimelate desuccinylase: HUT16_22250.
  L-Homoserine => O-Succinyl-L-homoserine. Succinyl-CoA + L-Homoserine <=> CoA + O-Succinyl-L-homoserine (R01777, EC 2.3.1.46). Catalysed by homoserine O-acetyltransferase/O-succinyltransferase: HUT16_34445.
  L-Cystathionine => L-Homocysteine. L-Cystathionine + H2O <=> L-Homocysteine + Ammonia + Pyruvate (R01286, EC 4.4.1.13). Catalysed by cysteine-S-conjugate beta-lyase: HUT16_30605.
  L-Homocysteine => L-Methionine. 5-Methyltetrahydrofolate + L-Homocysteine <=> Tetrahydrofolate + L-Methionine (R00946, EC 2.1.1.13). Catalysed by 5-methyltetrahydrofolate--homocysteine methyltransferase: metH (HUT16_31370).
  L-Homocysteine => L-Methionine. 5-Methyltetrahydropteroyltri-L-glutamate + L-Homocysteine <=> Tetrahydropteroyltri-L-glutamate + L-Methionine (R04405, EC 2.1.1.14). Catalysed by 5-methyltetrahydropteroyltriglutamate--homocysteine methyltransferase: metE (HUT16_01630).
  2-Phospho-D-glycerate <=> Phosphoenolpyruvate. 2-Phospho-D-glycerate <=> Phosphoenolpyruvate + H2O (R00658, EC 4.2.1.11). Catalysed by enolase 1/2/3: eno (HUT16_01045), eno (HUT16_21575).
  Phosphoenolpyruvate => Pyruvate. ATP + Pyruvate <=> ADP + Phosphoenolpyruvate (R00200, EC 2.7.1.40). Catalysed by pyruvate kinase: pyk (HUT16_08695), pyk (HUT16_23325).
  S-Adenosyl-L-homocysteine => S-Ribosyl-L-homocysteine. S-Adenosyl-L-homocysteine + H2O <=> S-Ribosyl-L-homocysteine + Adenine (R00194, EC 3.2.2.9). Catalysed by adenosylhomocysteine nucleosidase: HUT16_25470.
  O-Phospho-L-homoserine => L-Threonine. O-Phospho-L-homoserine + H2O <=> L-Threonine + Orthophosphate (R01466, EC 4.2.3.1). Catalysed by threonine synthase: HUT16_20235, HUT16_23035.
  D-Fructose 6-phosphate <=> D-Fructose 1,6-bisphosphate. ATP + D-Fructose 6-phosphate <=> ADP + D-Fructose 1,6-bisphosphate (R00756, EC 2.7.1.11). Catalysed by ATP-dependent phosphofructokinase / diphosphate-dependent phosphofructokinase: HUT16_03440.
  (S)-1-Pyrroline-5-carboxylate => L-Proline. L-Proline + NADP+ <=> (S)-1-Pyrroline-5-carboxylate + NADPH + H+ (R01251, EC 1.5.1.2). Catalysed by pyrroline-5-carboxylate reductase: proC (HUT16_14520).
  (R)-2-Methylmalate => 2-Methylmaleate. (R)-2-Methylmalate <=> 2-Methylmaleate + H2O (R03896, EC 4.2.1.35). Catalysed by 3-isopropylmalate/(R)-2-methylmalate dehydratase large subunit: leuC (HUT16_23980); 3-isopropylmalate/(R)-2-methylmalate dehydratase small subunit: leuD (HUT16_23985).
  2-Methylmaleate => D-erythro-3-Methylmalate. 2-Methylmaleate + H2O <=> D-erythro-3-Methylmalate (R03898, EC 4.2.1.35). Catalysed by 3-isopropylmalate/(R)-2-methylmalate dehydratase large subunit: leuC; 3-isopropylmalate/(R)-2-methylmalate dehydratase small subunit: leuD.
  Prephenate => Phenylpyruvate. Prephenate <=> Phenylpyruvate + H2O + CO2 (R01373, EC 4.2.1.51). Catalysed by prephenate dehydratase: pheA (HUT16_19035).
  Phenylpyruvate => L-Phenylalanine. L-Phenylalanine + 2-Oxoglutarate <=> Phenylpyruvate + L-Glutamate (R00694, EC 2.6.1.1). Catalysed by aspartate aminotransferase: HUT16_13965.
  3-(4-Hydroxyphenyl)pyruvate => L-Tyrosine. L-Tyrosine + 2-Oxoglutarate <=> 3-(4-Hydroxyphenyl)pyruvate + L-Glutamate (R00734, EC 2.6.1.1). Catalysed by aspartate aminotransferase: HUT16_13965.
  L-Arogenate => L-Phenylalanine. L-Arogenate <=> L-Phenylalanine + H2O + CO2 (R00691, EC 4.2.1.51). Catalysed by prephenate dehydratase: pheA.
  O-Acetyl-L-serine + Hydrogen sulfide => L-Cysteine. O-Acetyl-L-serine + Hydrogen sulfide <=> L-Cysteine + Acetate (R00897, EC 2.5.1.47). Catalysed by cysteine synthase: HUT16_07055.
  L-Serine + L-Homocysteine => L-Cystathionine. L-Serine + L-Homocysteine <=> L-Cystathionine + H2O (R01290, EC 4.2.1.22). Catalysed by cystathionine beta-synthase: HUT16_21660.
  alpha-Isopropylmalate => (2R,3S)-3-Isopropylmalate. (2R,3S)-3-Isopropylmalate <=> alpha-Isopropylmalate (R10170, EC 4.2.1.33). Catalysed by 3-isopropylmalate/(R)-2-methylmalate dehydratase large subunit: leuC; 3-isopropylmalate/(R)-2-methylmalate dehydratase small subunit: leuD.
  L-Aspartate <=> Oxaloacetate. L-Aspartate + 2-Oxoglutarate <=> Oxaloacetate + L-Glutamate (R00355, EC 2.6.1.1). Catalysed by aspartate aminotransferase: HUT16_13965.
  L-Aspartate => L-Alanine. L-Aspartate <=> L-Alanine + CO2 (R00397, EC 4.1.1.12). Catalysed by aspartate 4-decarboxylase: HUT16_29875.
  L-Aspartate => L-Asparagine. ATP + L-Aspartate + L-Glutamine + H2O <=> AMP + Diphosphate + L-Asparagine + L-Glutamate (R00578, EC 6.3.5.4). Catalysed by asparagine synthase (glutamine-hydrolysing): HUT16_03585, HUT16_20420, asnB (HUT16_28370).
  L-Glutamate => L-Glutamine. ATP + L-Glutamate + Ammonia <=> ADP + Orthophosphate + L-Glutamine (R00253, EC 6.3.1.2). Catalysed by glutamine synthetase: glnA (HUT16_09625), glnA (HUT16_09930), HUT16_17160, HUT16_26160, HUT16_26365, HUT16_35390.
  L-Glutamine => L-Glutamate. 2 L-Glutamate + NADP+ <=> L-Glutamine + 2-Oxoglutarate + NADPH + H+ (R00114, EC 1.4.1.13). Catalysed by glutamate synthase (NADPH) large chain: gltB (HUT16_08735); glutamate synthase (NADPH) small chain: HUT16_08730.
  2-Oxoglutarate <=> L-Glutamate. L-Alanine + 2-Oxoglutarate <=> Pyruvate + L-Glutamate (R00258, EC 2.6.1.2). Catalysed by alanine-synthesizing transaminase: HUT16_08160, HUT16_21810.
  (S)-1-Pyrroline-5-carboxylate => L-Proline. L-Proline + NAD+ <=> (S)-1-Pyrroline-5-carboxylate + NADH + H+ (R01248, EC 1.5.1.2). Catalysed by pyrroline-5-carboxylate reductase: proC.
  O-Phospho-L-serine => L-Cysteine. O-Phospho-L-serine + Hydrogen sulfide <=> L-Cysteine + Orthophosphate (R07274, EC 2.5.1.47). Catalysed by cysteine synthase: HUT16_07055.
  L-Histidinol => L-Histidine. L-Histidinol + 2 NAD+ + H2O <=> L-Histidine + 2 NADH + 2 H+ (R01158, EC 1.1.1.23). Catalysed by histidinol dehydrogenase: hisD.
  L-Leucine <=> 4-Methyl-2-oxopentanoate. L-Leucine + 2-Oxoglutarate <=> 4-Methyl-2-oxopentanoate + L-Glutamate (R01090, EC 2.6.1.42). Catalysed by branched-chain amino acid aminotransferase: HUT16_06000, HUT16_23880.

[Modules complete in this genome]
  Valine/isoleucine biosynthesis, pyruvate => valine / 2-oxobutanoate => isoleucine (M00019)
  Cysteine biosynthesis, serine => cysteine (M00021)
  Tryptophan biosynthesis, chorismate => tryptophan (M00023)
  Histidine biosynthesis, PRPP => histidine (M00026)
  Ornithine biosynthesis, glutamate => ornithine (M00028)
  Citrate cycle, first carbon oxidation, oxaloacetate => 2-oxoglutarate (M00010)
  Glycolysis, core module involving three-carbon compounds (M00002)
  Pentose phosphate pathway, non-oxidative phase, fructose-6P => ribose-5P (M00007)
  Proline biosynthesis, glutamate => proline (M00015)
  Lysine biosynthesis, succinyl-DAP pathway, aspartate => lysine (M00016)
  Isoleucine biosynthesis, threonine => 2-oxobutanoate => isoleucine (M00570)
  Leucine biosynthesis, 2-oxoisovalerate => 2-oxoisocaproate (M00432)
  Arginine biosynthesis, ornithine => arginine (M00844)
